GCA_000018045.1 (dienerlab/2026_strain_course): S-methyl-5-thio-alpha-D-ribose 1-phosphate degradation I
Organism: an organism or community that the file does not name
10 reactions and 5 genes.

1. 2-Oxoglutaramate amidohydrolase, EC 3.5.1.3, 3.5.1.111
   H2O + 2-Oxoglutaramate -> NH3 + 2-Oxoglutarate  (cytosol)
   Genes: CP000822_1_2471

2. 2-Oxosuccinamate amidohydrolase, EC 3.5.1.3, 3.5.1.111
   H2O + 2-Oxosuccinamate -> NH3 + Oxaloacetate  (cytosol)
   Genes: CP000822_1_2471

3. 5-Methylthio-5-deoxy-D-ribose-1-phosphate ketol-isomerase, EC 5.3.1.23
   methylthioribose-1-phosphate <-> methylthioribulose-1-phosphate  (cytosol)
   Genes: CP000822_1_3309

4. S-Methyl-5-thio-D-ribulose-1-phosphate hydro-lyase, EC 4.2.1.109
   methylthioribulose-1-phosphate -> H2O + 2,3-diketo5-methylthio-1-phosphopentane  (cytosol)
   Genes: CP000822_1_3306

5. 5-(methylthio)-2,3-dioxopentyl-phosphate phosphohydrolase (isomerizing), EC 3.1.3.87
   H2O + 2,3-diketo5-methylthio-1-phosphopentane -> Phosphate + 1,2-dihydroxy-3-keto-5-methylthiopentene  (cytosol)
   Genes: CP000822_1_3307

6. 1,2-dihydroxy-5-(methylthio)pent-1-en-3-one:oxygen oxidoreductase (formate-forming), EC 1.13.11.54
   O2 + 1,2-dihydroxy-3-keto-5-methylthiopentene -> 2 H+ + Formate + 4-methylthio 2-oxobutyrate  (cytosol)
   Genes: CP000822_1_3308

7. 2,3-diketo-5-methylthiopentyl-1-phosphate keto---enol-isomerase, EC 5.3.2.5
   2-Hydroxy-3-keto-5-methylthiopentenyl-1-phosphate -> 2,3-diketo5-methylthio-1-phosphopentane  (cytosol)
   Genes: CP000822_1_3307

8. 2-hydroxy-5-(methylthio)-3-oxopent-1-enyl phosphate phosphohydrolase, EC 3.1.3.87
   H2O + 2-Hydroxy-3-keto-5-methylthiopentenyl-1-phosphate -> Phosphate + 1,2-dihydroxy-3-keto-5-methylthiopentene  (cytosol)
   Genes: CP000822_1_3307

9. Monoamide of a dicarboxylic acid amidohydrolase, EC 3.5.1.3, 3.5.1.111
   H2O + Monoamide of a dicarboxylic acid <-> NH3 + Dicarboxylate  (cytosol)
   Genes: CP000822_1_2471

10. S-methyl-5-thioribose-1-phosphate isomerase, EC 5.3.1.23
   5-Deoxyribose-1-phosphate <-> 5-deoxy-D-ribulose-1-phosphate-c0  (cytosol)
   Genes: CP000822_1_3309

Genes: CP000822_1_2471, CP000822_1_3309, CP000822_1_3308, CP000822_1_3306, CP000822_1_3307